pseudo reaction in Arabidopsis thaliana
Subsystem of Model Exported from COBRA Toolbox (emilpaulitz/PCM), a genome-scale metabolic model of Arabidopsis thaliana. It holds 15 reactions and 1 gene.

reaction | equation | compartment | EC | gene rule | PMID
PigmentPool (biomass) | 0.1305 beta-Carotene + [PR010401] Chlorophyll_a + 0.3212 [PR010401] Chlorophyll_b + 0.0112 Zeaxanthin + 0.0112 Antheraxanthin + 0.1497 Lutein + 0.0596 neoxanthin + 0.0112 Violaxanthin + 0.1 epsilon-Carotene + 0.1 7,8-Dihydro-beta-carotene + 0.1 (3Z)-Phytochromobilin → Pigments | chloroplast | - | - | -
BiomassRxn (biomass) | 5 H2O, water + 10 Adenosine 5-triphosphate + NAD+ + 6 NADPH + 2.5 O2, oxygen + Glucose + 5 H+, proton + Pigments + Proteins + Lipid + Starch, X+5 glucose units + Secondary metabolites and precursors prod. in chloroplast + Nucleotides lump metabolite → 5 NADP+ + 10 Adenosine 5-diphosphate + 10 Orthophosphate | chloroplast | - | - | -
ProteinPool (biomass) | 0.252 L-Glutamyl-tRNA(Glu) + 0.301 L-Alanyl-tRNA + 0.262 L-Arginyl-tRNA(Arg) + 0.073 L-Cysteinyl-tRNA(Cys) + 0.267 Glycyl-tRNA(Gly) + 0.341 L-Seryl-tRNA(Ser) + 0.225 L-Lysyl-tRNA + 0.094 L-Methionyl-tRNA + 0.162 L-Asparaginyl-tRNA(Asn) + 0.194 L-Isoleucyl-tRNA(Ile) + 0.257 L-Valyl-tRNA(Val) + 0.209 L-Aspartyl-tRNA(Asp) + 0.105 L-Tyrosyl-tRNA(Tyr) + 0.502 L-Tryptophanyl-tRNA(Trp) + 0.122 L-Prolyl-tRNA(Pro) + 0.147 Glutaminyl-tRNA + 0.094 L-Histidyl-tRNA(His) + 0.377 L-Leucyl-tRNA + 0.156 L-Phenylalanyl-tRNA(Phe) + 0.192 L-Threonyl-tRNA(Thr) → 0.252 tRNA(Glu) + Proteins + 0.301 tRNA(Ala) + 0.262 tRNA(Arg) + 0.073 tRNA(Cys) + 0.267 tRNA(Gly) + 0.341 tRNA(Ser) + 0.225 tRNA(Lys) + 0.094 tRNA(Met) + 0.162 tRNA(Asn) + 0.194 tRNA(Ile) + 0.257 tRNA(Val) + 0.209 tRNA(Asp) + 0.105 tRNA(Tyr) + 0.502 tRNA(Trp) + 0.122 tRNA(Pro) + 0.147 tRNA(Gln) + 0.094 tRNA(His) + 0.377 tRNA(Leu) + 0.156 tRNA(Phe) + 0.192 tRNA(Thr) | chloroplast | - | - | -
Magnesium Exchange | Magnesium_cation [cytosol] ⇌ Magnesium_cation [chloroplast] | several | - | - | -
Convert general glucose to alpha-glucose | Glucose → alpha-D-Glucose | chloroplast | - | - | -
Convert general glucose to beta-glucose | Glucose → beta-D-Glucose | chloroplast | - | - | -
ATP pyrophosphohydrolase | H2O, water + Adenosine 5-triphosphate → Diphosphate, Pyrophosphate + Adenosine 5-monophosphate + H+, proton | chloroplast | 3.1.4.1, 3.6.1.8, 3.6.1.9 | - | -
NADPH:NAD+ oxidoreductase | NAD+ + NADPH ⇌ NADH + NADP+ | chloroplast | 1.6.1.1, 1.6.1.2, 1.6.1.3 | - | -
nucelotidePool (biomass) | 0.31 dATP + 0.18 dGTP + 0.16 dTTP + 0.19 dCTP + 0.16 dUTP ⇌ Nucleotides lump metabolite | chloroplast | - | - | -
Pool for B6 vitamers | Pyridoxamine phosphate + Pyridoxal phosphate + Pyridoxine phosphate + Pyridoxine + Pyridoxal + Pyridoxamine ⇌ B6 vitamers | chloroplast | - | PSEUDO | -
precursorPool (biomass) | 0.1 Glutathione [chloroplast] + 0.1 5,6,7,8-Tetrahydrofolate [chloroplast] + 0.1 Geranyl_diphosphate [chloroplast] + 0.1 Geranylgeranyl_diphosphate [chloroplast] + 0.1 Tetrahydropteroyltri-L-glutamate [chloroplast] + 0.1 Plastoquinone-9 [chloroplast] + 0.1 Xanthoxin [cytosol] + 0.1 4-Aminobenzoate; p-ABA [cytosol] + 0.1 trans-Zeatin riboside [cytosol] + 0.1 FMN; Riboflavin-5-phosphate [chloroplast] + 0.1 FAD; Flavin adenine dinucleotide [chloroplast] + 0.1 Riboflavin [cytosol] + 0.1 Thiamin monophosphate [chloroplast] + 0.1 S-Sulfo-L-cysteine [chloroplast] + 0.1 Phylloquinone [chloroplast] + 0.1 Isoprene [chloroplast] + 0.1 Isochorismate [cytosol] + 0.1 Strigol [cytosol] + 0.1 ent-Kaurene [cytosol] + 0.1 alpha-Tocopherol [cytosol] + B6 vitamers [chloroplast] + 0.1 Melatonin precursor export pseudo metabolite [chloroplast] ⇌ Secondary metabolites and precursors prod. in chloroplast [chloroplast] | several | - | - | -
Boundary reactions, chloroplast, leaves the system: H+, proton; H2O, water; (2E,4E,6E)-7-Hydroxy-4-methylhepta-2,4,6-trienal; beta-Ionone.